Alanine, aspartate and glutamate metabolism - Geobacillus sp. C56-T3
KEGG pathway gct00250
Organism: Geobacillus sp. C56-T3 (Prokaryotes > Bacteria > Bacilli > Geobacillus)
Projected from a reference pathway through KEGG orthologs, so not all of it need apply to this organism.
Class: Metabolism > Amino acid metabolism

## Reactions
  4-Aminobutanoate <=> Succinate semialdehyde. 4-Aminobutanoate + 2-Oxoglutarate <=> Succinate semialdehyde + L-Glutamate (R01648, EC 2.6.1.19). Catalysed by 4-aminobutyrate aminotransferase: GC56T3_1609; 4-aminobutyrate aminotransferase / (S)-3-amino-2-methylpropionate transaminase / 5-aminovalerate transaminase: GC56T3_1608.
  L-Glutamate <=> Ammonia + 2-Oxoglutarate. L-Glutamate + NAD+ + H2O <=> 2-Oxoglutarate + Ammonia + NADH + H+ (R00243, EC 1.4.1.2). Catalysed by glutamate dehydrogenase: GC56T3_0166, GC56T3_1267.
  L-Glutamate <=> Ammonia + 2-Oxoglutarate. L-Glutamate + NADP+ + H2O <=> 2-Oxoglutarate + Ammonia + NADPH + H+ (R00248, EC 1.4.1.13). Catalysed by glutamate synthase (NADPH) large chain: GC56T3_2116; glutamate synthase (NADPH) small chain: GC56T3_2115.
  L-Glutamine + 2-Oxoglutarate => L-Glutamate. 2 L-Glutamate + NADP+ <=> L-Glutamine + 2-Oxoglutarate + NADPH + H+ (R00114, EC 1.4.1.13). Catalysed by glutamate synthase (NADPH) large chain: GC56T3_2116; glutamate synthase (NADPH) small chain: GC56T3_2115.
  L-Glutamate => L-Glutamine. ATP + L-Glutamate + Ammonia <=> ADP + Orthophosphate + L-Glutamine (R00253, EC 6.3.1.2). Catalysed by glutamine synthetase: GC56T3_1872, GC56T3_2224.
  L-Glutamine => Ammonia + L-Glutamate. L-Glutamine + H2O <=> L-Glutamate + Ammonia (R00256, EC 3.5.1.2, 6.3.5.5). Catalysed by glutaminase: GC56T3_1390; carbamoyl-phosphate synthase large subunit: GC56T3_2429, GC56T3_2747; carbamoyl-phosphate synthase small subunit: GC56T3_2430, GC56T3_2748; phosphoribosylformylglycinamidine synthase subunit PurQ / glutaminase: GC56T3_0313.
  L-Glutamine => Carbamoyl phosphate. 2 ATP + L-Glutamine + HCO3- + H2O <=> 2 ADP + Orthophosphate + L-Glutamate + Carbamoyl phosphate (R00575, EC 6.3.5.5). Catalysed by carbamoyl-phosphate synthase large subunit: GC56T3_2429, GC56T3_2747; carbamoyl-phosphate synthase small subunit: GC56T3_2430, GC56T3_2748.
  2-Oxoglutaramate => 2-Oxoglutarate. 2-Oxoglutaramate + H2O <=> 2-Oxoglutarate + Ammonia (R00269, EC 3.5.1.3). Catalysed by omega-amidase: GC56T3_2604.
  L-Glutamine => D-Glucosamine 6-phosphate. L-Glutamine + D-Fructose 6-phosphate <=> L-Glutamate + D-Glucosamine 6-phosphate (R00768, EC 2.6.1.16). Catalysed by glutamine---fructose-6-phosphate transaminase (isomerizing): GC56T3_0153.
  L-Glutamine => 5-Phosphoribosylamine. 5-Phosphoribosylamine + Diphosphate + L-Glutamate <=> L-Glutamine + 5-Phospho-alpha-D-ribose 1-diphosphate + H2O (R01072, EC 2.4.2.14). Catalysed by amidophosphoribosyltransferase: GC56T3_0315.
  (S)-1-Pyrroline-5-carboxylate <=> L-Glutamate. (S)-1-Pyrroline-5-carboxylate + NAD+ + 2 H2O <=> L-Glutamate + NADH + H+ (R00707, EC 1.2.1.88). Catalysed by 1-pyrroline-5-carboxylate dehydrogenase: GC56T3_0164.
  (S)-1-Pyrroline-5-carboxylate <=> L-Glutamate. (S)-1-Pyrroline-5-carboxylate + NADP+ + 2 H2O <=> L-Glutamate + NADPH + H+ (R00708, EC 1.2.1.88). Catalysed by 1-pyrroline-5-carboxylate dehydrogenase: GC56T3_0164.
  Pyruvate => L-Alanine. L-Alanine + NAD+ + H2O <=> Pyruvate + Ammonia + NADH + H+ (R00396, EC 1.4.1.1). Catalysed by alanine dehydrogenase: GC56T3_0741, GC56T3_3428.
  2-Oxosuccinamate => Oxaloacetate. 2-Oxosuccinamate + H2O <=> Oxaloacetate + Ammonia (R00348, EC 3.5.1.3). Catalysed by omega-amidase: GC56T3_2604.
  L-Aspartate <=> Oxaloacetate. L-Aspartate + 2-Oxoglutarate <=> Oxaloacetate + L-Glutamate (R00355, EC 2.6.1.1). Catalysed by aspartate aminotransferase: GC56T3_1329.
  L-Aspartate => Oxaloacetate. L-Aspartate + H2O + Oxygen <=> Oxaloacetate + Ammonia + Hydrogen peroxide (R00357, EC 1.4.3.16, 1.4.3.2). Catalysed by L-aspartate oxidase: GC56T3_0891; L-amino-acid oxidase: GC56T3_0330.
  L-Asparagine => L-Aspartate. L-Asparagine + H2O <=> L-Aspartate + Ammonia (R00485, EC 3.5.1.1). Catalysed by L-asparaginase: GC56T3_1269.
  L-Aspartate <=> L-Asparagine. ATP + L-Aspartate + L-Glutamine + H2O <=> AMP + Diphosphate + L-Asparagine + L-Glutamate (R00578, EC 6.3.5.4). Catalysed by asparagine synthase (glutamine-hydrolysing): GC56T3_2651, GC56T3_2861.
  L-Aspartate => N6-(1,2-Dicarboxyethyl)-AMP. GTP + IMP + L-Aspartate <=> GDP + Orthophosphate + N6-(1,2-Dicarboxyethyl)-AMP (R01135, EC 6.3.4.4). Catalysed by adenylosuccinate synthase: GC56T3_3457.
  N6-(1,2-Dicarboxyethyl)-AMP => Fumarate. N6-(1,2-Dicarboxyethyl)-AMP <=> Fumarate + AMP (R01083, EC 4.3.2.2). Catalysed by adenylosuccinate lyase: GC56T3_0310.
  L-Aspartate => N-Carbamoyl-L-aspartate. Carbamoyl phosphate + L-Aspartate <=> Orthophosphate + N-Carbamoyl-L-aspartate (R01397, EC 2.1.3.2). Catalysed by aspartate carbamoyltransferase catalytic subunit: GC56T3_2432.
  L-Aspartate => N-(L-Arginino)succinate. ATP + L-Citrulline + L-Aspartate <=> AMP + Diphosphate + N-(L-Arginino)succinate (R01954, EC 6.3.4.5). Catalysed by argininosuccinate synthase: GC56T3_0736.
  N-(L-Arginino)succinate => Fumarate. N-(L-Arginino)succinate <=> Fumarate + L-Arginine (R01086, EC 4.3.2.1). Catalysed by argininosuccinate lyase: GC56T3_0737.
